A KEGG organism pathway
Organism: Francisella philomiragia subsp. philomiragia ATCC 25015 O#319L (Prokaryotes > Bacteria > other Gammaproteobacteria > Francisella)
The steps and any description are KEGG's general ones. This genome's genes are matched to them by orthology.

## Reaction sequence 1
1) L-Serine <=> O-Acetyl-L-serine. L-Serine + Acetyl-CoA <=> O-Acetyl-L-serine + CoA (R00586, EC 2.3.1.30). Catalysed by serine O-acetyltransferase: BZ13_1424.
2) O-Acetyl-L-serine + Hydrogen sulfide => L-Cysteine. O-Acetyl-L-serine + Hydrogen sulfide <=> L-Cysteine + Acetate (R00897, EC 2.5.1.47). Catalysed by cysteine synthase: cysK (BZ13_1426).

## Reaction sequence 2 (genes listed for only part of it)
1) L-Aspartate => 4-Phospho-L-aspartate. ATP + L-Aspartate <=> ADP + 4-Phospho-L-aspartate (R00480, EC 2.7.2.4). Catalysed by aspartate kinase: BZ13_1104, BZ13_1160; bifunctional aspartokinase / homoserine dehydrogenase 1: BZ13_1759.
2) 4-Phospho-L-aspartate => L-Aspartate 4-semialdehyde. L-Aspartate 4-semialdehyde + Orthophosphate + NADP+ <=> 4-Phospho-L-aspartate + NADPH + H+ (R02291, EC 1.2.1.11). Catalysed by aspartate-semialdehyde dehydrogenase: asd (BZ13_1758).
3) L-Aspartate 4-semialdehyde <=> L-Homoserine. L-Homoserine + NAD+ <=> L-Aspartate 4-semialdehyde + NADH + H+ (R01773, EC 1.1.1.3). Catalysed by bifunctional aspartokinase / homoserine dehydrogenase 1: BZ13_1759. Alternatively: L-Homoserine + NADP+ <=> L-Aspartate 4-semialdehyde + NADPH + H+ (R01775, EC 1.1.1.3). Catalysed by bifunctional aspartokinase / homoserine dehydrogenase 1: BZ13_1759.
4) L-Homoserine <=> O-Succinyl-L-homoserine. Succinyl-CoA + L-Homoserine <=> CoA + O-Succinyl-L-homoserine (R01777, EC 2.3.1.46). Catalysed by homoserine O-succinyltransferase/O-acetyltransferase: BZ13_1742.
5) O-Succinyl-L-homoserine => L-Cystathionine. Reaction R03260. No gene is listed for this step.
6) From the product of step 3: L-Homoserine => O-Phospho-L-homoserine. ATP + L-Homoserine <=> ADP + O-Phospho-L-homoserine (R01771, EC 2.7.1.39). Catalysed by homoserine kinase: thrB (BZ13_1760).
7) O-Phospho-L-homoserine => L-Cystathionine. Reaction R13363. No gene is listed for this step.
8) L-Cystathionine => L-Homocysteine. Reaction R01286. No gene is listed for this step.
9) L-Homocysteine => L-Methionine. Reaction R00946 or R04405. No gene is listed for this step.

## Reaction sequence 3 (genes listed for only part of it)
1) L-Methionine => S-Adenosyl-L-methionine. Orthophosphate + Diphosphate + S-Adenosyl-L-methionine <=> ATP + L-Methionine + H2O (R00177, EC 2.5.1.6). Catalysed by S-adenosylmethionine synthetase: metK (BZ13_979).
2) S-Adenosyl-L-methionine => S-Adenosyl-L-homocysteine. S-Adenosyl-L-methionine + DNA cytosine <=> S-Adenosyl-L-homocysteine + 5-Methylcytosine in DNA (R04858, EC 2.1.1.37). Catalysed by DNA (cytosine-5)-methyltransferase 1: dcm (BZ13_925).
3) S-Adenosyl-L-homocysteine => L-Homocysteine. Reaction R00192. No gene is listed for this step.
4) L-Serine + L-Homocysteine => L-Cystathionine. Reaction R01290. No gene is listed for this step.

## Further reactions
- 5'-Methylthioadenosine => 5-Methylthio-D-ribose. 5'-Methylthioadenosine + H2O <=> Adenine + 5-Methylthio-D-ribose (R01401, EC 3.2.2.9). Catalysed by adenosylhomocysteine/aminodeoxyfutalosine nucleosidase: mtnN (BZ13_1707).
- 5'-Methylthioadenosine => S-Methyl-5-thio-D-ribose 1-phosphate. 5'-Methylthioadenosine + Orthophosphate <=> Adenine + S-Methyl-5-thio-D-ribose 1-phosphate (R01402, EC 2.4.2.28). Catalysed by purine-nucleoside/S-methyl-5'-thioadenosine phosphorylase / adenosine deaminase: BZ13_70.
- S-Adenosyl-L-homocysteine => S-Ribosyl-L-homocysteine. S-Adenosyl-L-homocysteine + H2O <=> S-Ribosyl-L-homocysteine + Adenine (R00194, EC 3.2.2.9). Catalysed by adenosylhomocysteine/aminodeoxyfutalosine nucleosidase: mtnN.
- Methanethiol => L-Methionine. O-Acetyl-L-homoserine + Methanethiol <=> L-Methionine + Acetate (R00651, EC 2.5.1.49). Catalysed by O-acetylhomoserine (thiol)-lyase: BZ13_1741.
- L-Homocysteine => L-Methionine. Betaine + L-Homocysteine <=> N,N-Dimethylglycine + L-Methionine (R02821, EC 2.1.1.5). Catalysed by betaine-homocysteine S-methyltransferase: BZ13_1329.
- L-Homoserine => O-Acetyl-L-homoserine. Acetyl-CoA + L-Homoserine <=> CoA + O-Acetyl-L-homoserine (R01776, EC 2.3.1.31). Catalysed by homoserine O-succinyltransferase/O-acetyltransferase: BZ13_1742.
- O-Acetyl-L-homoserine => L-Homocysteine. O-Acetyl-L-homoserine + Hydrogen sulfide <=> L-Homocysteine + Acetate (R01287, EC 2.5.1.49). Catalysed by O-acetylhomoserine (thiol)-lyase: BZ13_1741.
- O-Acetyl-L-homoserine => L-Homocysteine. O-Acetyl-L-homoserine + Thiosulfate + Thioredoxin + H+ <=> L-Homocysteine + Sulfite + Thioredoxin disulfide + Acetate (R02026). Catalysed by O-acetylhomoserine (thiol)-lyase: BZ13_1741.
- 2-Oxobutanoate <=> (S)-2-Aminobutanoate. (S)-2-Aminobutanoate + 2-Oxoglutarate <=> 2-Oxobutanoate + L-Glutamate (R10991, EC 2.6.1.42). Catalysed by branched-chain amino acid aminotransferase: ilvE (BZ13_1263).
- (S)-2-Aminobutanoate => gamma-L-Glutamyl-L-2-aminobutyrate. ATP + L-Glutamate + (S)-2-Aminobutanoate <=> ADP + Orthophosphate + gamma-L-Glutamyl-L-2-aminobutyrate (R10993, EC 6.3.2.2). Catalysed by glutamate---cysteine ligase: gshA (BZ13_1485).
- 3-Sulfino-L-alanine <=> L-Alanine + Sulfur dioxide (R00863, EC 4.1.1.12). Catalysed by aspartate 4-decarboxylase: aspD (BZ13_1555).
- 3-Sulfino-L-alanine => 3-Sulfinylpyruvate. 3-Sulfino-L-alanine + 2-Oxoglutarate <=> 3-Sulfinylpyruvate + L-Glutamate (R02619, EC 2.6.1.1). Catalysed by aspartate aminotransferase: BZ13_1155, BZ13_1628, BZ13_91.
- L-Cysteine <=> Mercaptopyruvate. L-Cysteine + 2-Oxoglutarate <=> Mercaptopyruvate + Glutamate (R00896, EC 2.6.1.1). Catalysed by aspartate aminotransferase: BZ13_1155, BZ13_1628, BZ13_91.
- L-Cysteate <=> 3-Sulfopyruvate. L-Cysteate + 2-Oxoglutarate <=> 3-Sulfopyruvate + L-Glutamate (R02433, EC 2.6.1.1). Catalysed by aspartate aminotransferase: BZ13_1155, BZ13_1628, BZ13_91.
- L-Serine => Dehydroalanine. L-Serine <=> Dehydroalanine + H2O (R00590, EC 4.3.1.17). Catalysed by L-serine dehydratase: BZ13_1949.
- O-Phospho-L-serine <=> 3-Phosphonooxypyruvate. O-Phospho-L-serine + 2-Oxoglutarate <=> 3-Phosphonooxypyruvate + L-Glutamate (R04173, EC 2.6.1.52). Catalysed by phosphoserine aminotransferase: BZ13_159.
- 3-Phosphonooxypyruvate <=> 3-Phospho-D-glycerate. 3-Phospho-D-glycerate + NAD+ <=> 3-Phosphonooxypyruvate + NADH + H+ (R01513, EC 1.1.1.95). Catalysed by D-3-phosphoglycerate dehydrogenase / 2-oxoglutarate reductase: BZ13_554.
- O-Phospho-L-serine => L-Cysteine. O-Phospho-L-serine + Hydrogen sulfide <=> L-Cysteine + Orthophosphate (R07274, EC 2.5.1.47). Catalysed by cysteine synthase: cysK.
- (2R)-3-Sulfolactate <=> 3-Sulfopyruvate. (2R)-3-Sulfolactate + NAD+ <=> 3-Sulfopyruvate + NADH + H+ (R07136, EC 1.1.1.37). Catalysed by malate dehydrogenase: mdh (BZ13_371).

## Compounds on the reference map, across all species
S-Adenosyl-L-methionine; S-Adenosyl-L-homocysteine; Pyruvate; L-Alanine; L-Aspartate; Glutathione; Sulfate; L-Serine; L-Methionine; Sulfite; L-Cysteine; 2-Oxobutanoate; L-Homocysteine; 5'-Methylthioadenosine; 3-Phospho-D-glycerate; L-Homoserine; Hydrogen sulfide; Methanethiol; L-Aspartate 4-semialdehyde; L-Cystine; L-Cysteate; 3-Sulfino-L-alanine; D-Cysteine; Mercaptopyruvate; O-Acetyl-L-serine; O-Phospho-L-serine; O-Acetyl-L-homoserine; O-Phospho-L-homoserine; O-Succinyl-L-homoserine; S-Adenosylmethioninamine; 4-Methylthio-2-oxobutanoic acid; 1-Aminocyclopropane-1-carboxylate; L-Homocystine; Thiocysteine; Dehydroalanine; L-Cystathionine; (S)-2-Aminobutanoate; L-Methionine S-oxide; 4-Phospho-L-aspartate; 5-Methylthio-D-ribose; N-Formylmethionine; 3-Phosphonooxypyruvate; S-Inosyl-L-homocysteine; S-Ribosyl-L-homocysteine; S-Methyl-5-thio-D-ribose 1-phosphate; S-Methyl-5-thio-D-ribulose 1-phosphate; Nicotianamine; Aminoacyl-L-methionine; S-Glutathionyl-L-cysteine; 3-Sulfinylpyruvate; 3-Sulfopyruvate; 3-Mercaptolactate; S-Sulfo-L-cysteine; Ethylene; 3-(Methylthio)propanoate; Sulfur dioxide; 1-Deoxy-D-xylulose 5-phosphate; HSO3-; (S)-3-Sulfolactate; (2R)-3-Sulfolactate; 1,2-Dihydroxy-5-(methylthio)pent-1-en-3-one; 2,3-Diketo-5-methylthiopentyl-1-phosphate; 2-Hydroxy-3-keto-5-methylthiopentenyl-1-phosphate; N-Acyl-L-homoserine lactone; 5'-S-Methyl-5'-thioinosine; gamma-L-Glutamyl-L-2-aminobutyrate; Ophthalmate; S-Methyl-1-thio-D-xylulose 5-phosphate

This pathway is Cysteine and methionine metabolism - Francisella philomiragia subsp. philomiragia ATCC 25015 O#319L.
KEGG pathway fpt00270
Class: Metabolism > Amino acid metabolism

Cysteine and methionine are sulfur-containing amino acids. Cysteine is synthesized from serine through different pathways in different organism groups. In bacteria and plants, cysteine is converted from serine (via acetylserine) by transfer of hydrogen sulfide. In animals, methionine-derived homocysteine is used as sulfur source and its condensation product with serine (cystathionine) is converted to cysteine. Cysteine is metabolized to pyruvate in multiple routes. Methionine is an essential amino acid, which animals cannot synthesize. In bacteria and plants, methionine is synthesized from aspartate. S-Adenosylmethionine (SAM), synthesized from methionine and ATP, is a methyl group donor in many important transfer reactions including DNA methylation for regulation of gene expression. SAM may also be used to regenerate methionine in the methionine salvage pathway.

## Modules complete in this genome
- Cysteine biosynthesis, serine => cysteine (M00021)

## Related pathways
- Glycolysis / Gluconeogenesis; Alanine, aspartate and glutamate metabolism; Glycine, serine and threonine metabolism; Valine, leucine and isoleucine biosynthesis; Taurine and hypotaurine metabolism; Glutathione metabolism; Pyruvate metabolism; Propanoate metabolism; Pantothenate and CoA biosynthesis; Terpenoid backbone biosynthesis; Sulfur metabolism
